Path2Models BMID000000142156: Naphthalene degradation
Organism: Salmonella paratyphi B (strain ATCC BAA-1250 / SPB7)
6 reactions and 6 genes.
The model assigns no subsystems; reactions are grouped by the KEGG pathway of their KEGG reaction, so a group may be only a fragment of its pathway. Arrows are two-way because the pipeline did not curate directions.

1. salicylate,NADH:oxygen oxidoreductase (1-hydroxylating, decarboxylating) (MNXR7212_i), EC 1.14.13.1
   2 H(+) + NADH(2-) + salicylate + dioxygen <=> CO(2) + catechol + H2O + NAD(+)  (intracellular)
   Genes: SPAB_00841 or MetaCyc_GH9O_839_MONOMER

2. salicylate,NADH:oxygen oxidoreductase (1-hydroxylating,decarboxylating) (MNXR60320_i), EC 1.14.13.1
   H(+) + H(+) + NADH(2-) + dioxygen + 3-methylsalicylate <=> 3-methylcatechol + CO(2) + H2O + NAD(+)  (intracellular)
   Genes: SPAB_00841

3. salicylate,NADH:oxygen oxidoreductase (1-hydroxylating,decarboxylating) (MNXR60325_i), EC 1.14.13.1
   H(+) + H(+) + NADH(2-) + dioxygen + 4-Hydroxymethylsalicylate <=> 4-Hydroxymethylcatechol + CO(2) + H2O + NAD(+)  (intracellular)
   Genes: SPAB_00841

4. salicylate,NADH:oxygen oxidoreductase (1-hydroxylating,decarboxylating) (MNXR60327_i), EC 1.14.13.1
   2 H(+) + NADH(2-) + dioxygen + 4-methylsalicylate <=> CO(2) + H2O + NAD(+) + 4-methylcatechol  (intracellular)
   Genes: SPAB_00841 or MetaCyc_GH9O_839_MONOMER

5. 1-hydroxymethylnaphthalene:NAD+ oxidoreductase (MNXR16994_i), EC 1.1.1.1
   H(+) + NADH(2-) + 1-naphthaldehyde <=> (1-naphthyl)methanol + NAD(+)  (intracellular)
   Genes: SPAB_01493 or SPAB_01652 or SPAB_01731 or SPAB_02687

6. (2-naphthyl)methanol:NAD+ oxidoreductase (MNXR12173_i), EC 1.1.1.1, 1.1.1.90
   H(+) + NADH(2-) + 2-naphthaldehyde <=> (2-naphthyl)methanol + NAD(+)  (intracellular)
   Genes: SPAB_01493 or SPAB_01652 or SPAB_01731 or SPAB_02687